Glyoxylate and dicarboxylate metabolism in Salmonella enterica subsp enterica serovar Enteritidis str 596866 22
Subsystem of AGORA2 Salmonella enterica subsp enterica serovar Enteritidis str 596866 22, a genome-scale metabolic model of Salmonella enterica subsp enterica serovar Enteritidis str 596866 22, version 2.01. It holds 11 reactions and 22 genes.

1. formamidase (FORAMD), EC 3.5.1.49
   Formamide + H2O → Formate + Ammonium  (cytosol)

2. Formate Dehydrogenase (FDH), EC 1.2.1.2
   Formate + NAD+ → CO2 + NADH  (cytosol)
   Genes: SEEE6622_RS45360 or (SEEE6622_RS0123895 or SEEE6622_RS0123900) or SEEE6622_RS45355 or (SEEE6622_RS25295 or SEEE6622_RS25290) or SEEE6622_RS25305 or SEEE6622_RS25300 or SEEE6622_RS25285

3. Glyoxylate synthase, reversible (GLXS), EC 2.3.3.9
   CoA + H+ + L-malate ⇌ Acetyl-CoA + glyoxylate + H2O  (cytosol)
   Genes: 910414.3.2224_44.peg

4. glyoxalate carboligase (GLXCL), EC 4.1.1.47
   2 glyoxylate + H+ → 2-Hydroxy-3-oxopropanoate + CO2  (cytosol)
   Genes: SEEE6622_RS35485

5. hydroxypyruvate isomerase (HPYRI), EC 5.3.1.22
   3-hydroxypyruvate ⇌ 2-Hydroxy-3-oxopropanoate  (cytosol)
   Genes: SEEE6622_RS30835 or SEEE6622_RS35480

6. tartronate semialdehyde reductase irreversible (TRSAR)
   2-Hydroxy-3-oxopropanoate + H+ + NADH → D-glycerate + NAD+  (cytosol)
   Genes: SEEE6622_RS35475 or SEEE6622_RS29150

7. tartronate semialdehyde reductase, NADP (TRSARry), EC 1.1.1.60
   2-Hydroxy-3-oxopropanoate + H+ + NADPH ⇌ D-glycerate + NADP+  (cytosol)
   Genes: SEEE6622_RS29150 or SEEE6622_RS35475

8. Glyoxylate Oxidase (GLXO1)
   glyoxylate + H2O + NAD+ → 2 H+ + NADH + oxalate(2-)  (cytosol)
   Genes: SEEE6622_RS29735

9. lacaldehyde reductase (S-propane-1,2-diol forming) (LCARS), EC 1.1.1.77
   H+ + (S)-lactaldehyde + NADH ⇌ (S)-propane-1,2-diol + NAD+  (cytosol)
   Genes: SEEE6622_RS30520

10. Phosphoglycolate Phosphatase (PGLYCP), EC 3.1.3.18
   2-phosphonatoglycolate(3-) + H2O → glycolate + phosphate  (cytosol)
   Genes: SEEE6622_RS40390

11. L(+)-tartrate dehydratase (TARTD), EC 4.2.1.32
   L-tartrate → H2O + Oxaloacetate  (cytosol)
   Genes: SEEE6622_RS28640 or (SEEE6622_RS28635 or SEEE6622_RS46330 or SEEE6622_RS28405)